Phosphatidylcholine Biosynthesis PC(20:3(8Z,11Z,14Z)/16:1(9Z)) (PW151922)

Organism: Bos taurus
Category: Metabolic
Propagated by homology from PW015554

Summary
Phosphatidylcholines (PC) are a class of phospholipids that incorporate a phosphocholine headgroup into a diacylglycerol backbone. They are the most abundant phospholipid in eukaryotic cell membranes and has both structural and signalling roles. In eukaryotes, there exist two phosphatidylcholine biosynthesis pathways: the Kennedy pathway and the methylation pathway. The Kennedy pathway begins with the direct phosphorylation of free choline into phosphocholine followed by conversion into CDP-choline and subsequently phosphatidylcholine. It is the major synthesis route in animals. The methylation pathway involves the 3 successive methylations of phosphatidylethanolamine to form phosphatidylcholine. The first reaction of the Kennedy pathway involves the cytosol-localized enzyme choline/ethanolamine kinase catalyzing the conversion of choline into phosphocholine. Second, choline-phosphate cytidylyltransferase, localized to the endoplasmic reticulum membrane, catalyzes the conversion of phosphocholine to CDP-choline. Last, choline/ethanolaminephosphotransferase catalyzes phosphatidylcholine biosynthesis from CDP-choline. It requires either magnesium or manganese ions as cofactors. A parallel Kennedy pathway forms phosphatidylethanolamine from ethanolamine - the only difference being a different enzyme, ethanolamine-phosphate cytidylyltransferase, catalyzing the second step. Phosphatidylethanolamine is also synthesized from phosphatidylserine in the mitochondrial membrane by phosphatidylserine decarboxylase. Phosphatidylethanolamine funnels into the methylation pathway in which phosphatidylethanolamine N-methyltransferase (PEMT) then catalyzes three sequential N-methylation steps to convert phosphatidylethanolamine to phosphatidylcholine. PEMT uses S-adenosyl-L-methionine as a methyl donor.

Proteins
Ethanolamine-phosphate cytidylyltransferase (PCYT2, Q5EA75); Phosphatidylethanolamine N-methyltransferase (PEMT, Q7YRH6); Choline-phosphate cytidylyltransferase; Choline/ethanolamine kinase; Choline/EthanolaminePhosphoTransferase

Genes in the diagram
CHKA, CHPT1

Metabolites
Adenosine diphosphate; Adenosine triphosphate; Carbon dioxide; CDP-Choline; CDP-ethanolamine; Choline; Cytidine monophosphate; Cytidine triphosphate; DG(20:3(8Z,11Z,14Z)/16:1(9Z)/0:0); Ethanolamine; Hydrogen Ion; O-Phosphoethanolamine; PC(20:3(8Z,11Z,14Z)/16:1(9Z)); PE(20:3(8Z,11Z,14Z)/16:1(9Z)); PE-NMe(20:3(8Z,11Z,14Z)/16:1(9Z)); PE-NMe2(20:3(8Z,11Z,14Z)/16:1(9Z)); Phosphorylcholine; PS(20:3(8Z,11Z,14Z)/16:1(9Z)); Pyrophosphate; S-Adenosylhomocysteine; S-Adenosylmethionine

Reactions among these elements
1. Ethanolamine + Adenosine triphosphate => O-Phosphoethanolamine + Adenosine diphosphate + Hydrogen Ion; catalyst: Choline/ethanolamine kinase
2. Cytidine triphosphate + O-Phosphoethanolamine => Pyrophosphate + CDP-ethanolamine; catalyst: Ethanolamine-phosphate cytidylyltransferase (PCYT2)
3. CDP-ethanolamine + DG(20:3(8Z,11Z,14Z)/16:1(9Z)/0:0) => Cytidine monophosphate + PE(20:3(8Z,11Z,14Z)/16:1(9Z)); catalyst: Choline/ethanolaminephosphotransferase
4. S-Adenosylmethionine + PE(20:3(8Z,11Z,14Z)/16:1(9Z)) => S-Adenosylhomocysteine + PE-NMe(20:3(8Z,11Z,14Z)/16:1(9Z)); catalyst: Phosphatidylethanolamine N-methyltransferase
5. PE-NMe(20:3(8Z,11Z,14Z)/16:1(9Z)) + S-Adenosylmethionine => PE-NMe2(20:3(8Z,11Z,14Z)/16:1(9Z)) + S-Adenosylhomocysteine; catalyst: Phosphatidylethanolamine N-methyltransferase
6. S-Adenosylmethionine + PE-NMe2(20:3(8Z,11Z,14Z)/16:1(9Z)) => S-Adenosylhomocysteine + PC(20:3(8Z,11Z,14Z)/16:1(9Z)); catalyst: Phosphatidylethanolamine N-methyltransferase
7. Choline + Adenosine triphosphate => Phosphorylcholine + Adenosine diphosphate; catalyst: Choline/ethanolamine kinase
8. Phosphorylcholine + Cytidine triphosphate + Hydrogen Ion => CDP-Choline + Pyrophosphate; catalyst: Choline-phosphate cytidylyltransferase (PCYT2)
9. CDP-Choline + DG(20:3(8Z,11Z,14Z)/16:1(9Z)/0:0) => Cytidine monophosphate + Hydrogen Ion + PC(20:3(8Z,11Z,14Z)/16:1(9Z)); catalyst: Choline/ethanolaminephosphotransferase
10. Phosphorylcholine => CDP-Choline; catalyst: Choline-phosphate cytidylyltransferase A (PCYT2)
11. PS(20:3(8Z,11Z,14Z)/16:1(9Z)) => PE(20:3(8Z,11Z,14Z)/16:1(9Z)) + Carbon dioxide; catalyst: Phosphatidylserine decarboxylase